AGORA2 Cutibacterium acnes HL078PA1: genome-scale metabolic model of Cutibacterium acnes HL078PA1 (version 2.01)
AGORA2 reconstructs the metabolism of human-associated microbes: drafts from KBase/ModelSEED refined with the DEMETER pipeline (Heinken et al. 2023, PMID 36658342).

The model has 2329 reactions, 2105 metabolites and 1136 genes. Metabolites by compartment: cytosol 1653, extracellular space 452.

Subsystems (reactions, genes):
- Exchange/demand reaction: 471, 112
- Transport, extracellular: 457, 119
- Drug metabolism: 171, 2
- Glycerophospholipid metabolism: 154, 67
- Fatty acid synthesis: 117, 13
- Nucleotide interconversion: 72, 47
- Cell wall biosynthesis: 52, 27
- Glycolysis/gluconeogenesis: 34, 54
- Xenobiotics metabolism: 33, 28
- Valine, leucine, and isoleucine metabolism: 32, 28
- Folate metabolism: 30, 31
- Vitamin B12 metabolism: 28, 30
- Arginine and proline metabolism: 27, 32
- Reactions with no subsystem: 23, 54
- Pentose phosphate pathway: 22, 27
- Citric acid cycle: 21, 23
- Pyruvate metabolism: 21, 26
- Ubiquinone and other terpenoid-quinone biosynthesis: 20, 9
- Fructose and mannose metabolism: 19, 47
- Histidine metabolism: 19, 23
- Peptide metabolism: 18, 5
- Glycine, serine, alanine, and threonine metabolism: 18, 27
- Terpenoid backbone biosynthesis: 18, 17
- Methionine and cysteine metabolism: 17, 21
- Flavonoid, isoflavonoid, and polyphenol metabolism: 17, 17
- Pentose and glucuronate interconversions: 17, 25
- NAD metabolism: 17, 25
- Pyrimidine catabolism: 16, 18
- Aminosugar metabolism: 15, 23
- Starch and sucrose metabolism: 15, 22
- Thiamine metabolism: 14, 23
- Lysine metabolism: 13, 16
- Purine catabolism: 13, 15
- Miscellaneous: 13, 20
- Vitamin B2 metabolism: 13, 13
- Alanine and aspartate metabolism: 12, 14
- Phenylalanine metabolism: 12, 20
- Propanoate metabolism: 11, 19
- Purine synthesis: 11, 12
- CoA synthesis: 10, 11
- Tyrosine metabolism: 10, 21
- Vitamin B6 metabolism: 10, 13
- Tryptophan metabolism: 10, 13
- Pyrimidine synthesis: 10, 12
- Heme synthesis: 10, 11
- Inositol phosphate metabolism: 9, 14
- Urea cycle: 9, 10
- Biotin metabolism: 8, 6
- Sphingolipid metabolism: 8, 5
- Galactose metabolism: 8, 12
- Glutamate metabolism: 8, 16
- Glyoxylate and dicarboxylate metabolism: 6, 5
- Beta-alanine metabolism: 6, 8
- Sulfur metabolism: 6, 9
- Glutathione metabolism: 5, 8
- N-glycan degradation: 5, 6
- Unassigned: 5, 23
- Fatty acid oxidation: 4, 7
- Nucleotide salvage pathway: 4, 7
- Others: 4, 13
- Phenylpropanoid biosynthesis: 4, 2
- Cholesterol metabolism: 4, 3
- Squalene and cholesterol synthesis: 4, 6
- Zeatin biosynthesis: 3, 3
- Nucleotide sugar metabolism: 3, 5
- Methane metabolism: 3, 2
- Lipopolysaccharide biosynthesis: 3, 4
- Isoquinoline alkaloid biosynthesis: 3, 4
- Plant polysaccharide degradation: 2, 4
- Butanoate metabolism: 2, 1
- Atrazine degradation: 2, 2
- Oxidative phosphorylation: 2, 6
- Cyanoamino acid metabolism: 2, 5
- tRNA Charging: 2, 3
- Tetrahydrobiopterin metabolism: 2, 2
- Limonene and pinene degradation: 2, 2
- Nitrogen metabolism: 2, 3
- Vitamin A metabolism: 2, 7
- ROS detoxification: 2, 6
- Carbon fixation pathways in prokaryotes: 1, 1
- Aminobenzoate degradation: 1, 4
- Polycyclic aromatic hydrocarbon degradation: 1, 1
- Ether lipid metabolism: 1, 1
- Stilbene, coumarine and lignin synthesis: 1, 2
- C5-branched dibasic acid metabolism: 1, 2
- Benzoate degradation: 1, 1
- Toluene degradation: 1, 1
- Bile acid metabolism: 1, 1
- Nicotine degradation: 1, 1
- Steroid metabolism: 1, 3
- Heparan sulfate degradation: 1, 1
- Geraniol degradation: 1, 2
- Glycosphingolipid metabolism: 1, 2
- Ascorbate and aldarate metabolism: 1, 1
- Histone phosphorylation: 1, 2
- Oxalate metabolism: 1, 2
- Carbon fixation in photosynthetic organisms: 1, 1
- Selenoamino acid metabolism: 1, 1
- Taurine and hypotaurine metabolism: 1, 2
- CoA catabolism: 1, 1
- Bile acid synthesis: 1, 6